BIFIDOSHUNT2 in an organism or community that the file does not name
Subsystem of GCA_036503815.1 (dienerlab/2026_strain_course), a genome-scale metabolic model of an organism or community that the file does not name. It holds 73 reactions and 26 genes.

1. ATP:D-glucose 6-phosphotransferase, EC 2.7.1.1, 2.7.1.2
   D-Glucose + ATP => H+ + ADP + D-glucose-6-phosphate  (cytosol)
   Genes: AP027764_1_1418

2. D-glucose-6-phosphate aldose-ketose-isomerase, EC 5.3.1.9
   D-glucose-6-phosphate <=> D-fructose-6-phosphate  (cytosol)
   Genes: AP027764_1_4239 or AP027764_1_940

3. D-Fructose 6-phosphate:D-glyceraldehyde-3-phosphate glycolaldehyde transferase, EC 2.2.1.1
   D-fructose-6-phosphate + Glyceraldehyde3-phosphate <=> D-Xylulose5-phosphate + D-Erythrose4-phosphate  (cytosol)
   Genes: AP027764_1_1352 or AP027764_1_831

4. D-Ribulose-5-phosphate 3-epimerase, EC 5.1.3.1
   D-Ribulose5-phosphate <=> D-Xylulose5-phosphate  (cytosol)
   Genes: AP027764_1_385

5. D-Xylulose 5-phosphate D-glyceraldehyde-3-phosphate-lyase (adding phosphate; acetyl-phosphate-forming), EC 4.1.2.9
   Phosphate + D-Xylulose5-phosphate => H2O + Acetylphosphate + Glyceraldehyde3-phosphate  (cytosol)

6. D-Glyceraldehyde-3-phosphate:NAD+ oxidoreductase(phosphorylating), EC 1.2.1.12
   Phosphate + NAD + Glyceraldehyde3-phosphate <=> H+ + NADH + 1,3-Bisphospho-D-glycerate  (cytosol)
   Genes: AP027764_1_2098 or AP027764_1_2477 or AP027764_1_840

7. ATP:3-phospho-D-glycerate 1-phosphotransferase, EC 2.7.2.3
   ATP + 3-Phosphoglycerate <=> ADP + 1,3-Bisphospho-D-glycerate  (cytosol)
   Genes: AP027764_1_841

8. 3-phospho-D-glycerate 1,2-phosphomutase, EC 5.4.2.11
   H+ + 1,3-Bisphospho-D-glycerate => DPG  (cytosol)
   Genes: AP027764_1_3078

9. 2,3-bisphospho-D-glycerate 2-phosphohydrolase, EC 5.4.2.11
   H2O + DPG => Phosphate + 2 H+ + 3-Phosphoglycerate  (cytosol)
   Genes: AP027764_1_3078

10. 2-Phospho-D-glycerate 2,3-phosphomutase, EC 5.4.2.12
   2-Phospho-D-glycerate <=> 3-Phosphoglycerate  (cytosol)
   Genes: AP027764_1_108 or AP027764_1_3078

11. Sedoheptulose-7-phosphate:D-glyceraldehyde-3-phosphate glycolaldehyde transferase, EC 2.2.1.1
   Glyceraldehyde3-phosphate + Sedoheptulose7-phosphate <=> ribose-5-phosphate + D-Xylulose5-phosphate  (cytosol)
   Genes: AP027764_1_1352 or AP027764_1_831

12. D-ribose-5-phosphate aldose-ketose-isomerase, EC 5.3.1.6
   ribose-5-phosphate <=> D-Ribulose5-phosphate  (cytosol)
   Genes: AP027764_1_853

13. D-ribose-5-phosphate aldose-ketose-isomerase, EC 5.3.1.6
   alpha-D-Ribose 5-phosphate <=> D-Ribulose5-phosphate  (cytosol)
   Genes: AP027764_1_853

14. sedoheptulose-7-phosphate:D-glyceraldehyde-3-phosphate glycolaldehydetransferase, EC 2.2.1.1
   ribose-5-phosphate + Aminofructose 6-phosphate <=> Sedoheptulose7-phosphate + Iminoerythrose 4-phosphate  (cytosol)
   Genes: AP027764_1_1352 or AP027764_1_831

15. sedoheptulose-7-phosphate:D-glyceraldehyde-3-phosphate glyceronetransferase, EC 2.2.1.2
   Glyceraldehyde3-phosphate + Sedoheptulose7-phosphate <=> D-fructose-6-phosphate + D-Erythrose4-phosphate  (cytosol)
   Genes: AP027764_1_1353 or AP027764_1_3817

16. beta-D-Glucose 6-phosphate ketol-isomerase, EC 5.3.1.9
   beta-D-Glucose 6-phosphate <=> D-fructose-6-phosphate  (cytosol)
   Genes: AP027764_1_4239 or AP027764_1_940

17. beta-D-Fructose 6-phosphate:D-glyceraldehyde-3-phosphate glycolaldehyde transferase, EC 2.2.1.1
   Glyceraldehyde3-phosphate + 6-O-phosphonato-beta-D-fructofuranose <=> D-Xylulose5-phosphate + D-Erythrose4-phosphate  (cytosol)
   Genes: AP027764_1_1352 or AP027764_1_831

18. D-xylulose-5-phosphate:thiamin diphosphate glycolaldehydetransferase, EC 2.2.1.1
   TPP + D-Xylulose5-phosphate <=> Glyceraldehyde3-phosphate + 2-(1,2-Dihydroxyethyl)-TPP  (cytosol)
   Genes: AP027764_1_1352 or AP027764_1_831

19. Sedoheptulose-7-phosphate:D-glyceraldehyde-3-phosphate glycolaldehyde transferase, EC 2.2.1.1
   Glyceraldehyde3-phosphate + Sedoheptulose7-phosphate <=> D-Xylulose5-phosphate + alpha-D-Ribose 5-phosphate  (cytosol)
   Genes: AP027764_1_1352 or AP027764_1_831

20. sedoheptulose-7-phosphate:D-glyceraldehyde-3-phosphate glycolaldehydetransferase, EC 2.2.1.1
   Aminofructose 6-phosphate + alpha-D-Ribose 5-phosphate <=> Sedoheptulose7-phosphate + Iminoerythrose 4-phosphate  (cytosol)
   Genes: AP027764_1_1352 or AP027764_1_831

21. D-Sedoheptulose-7-phosphate:thiamin diphosphate glycolaldehydetransferase, EC 2.2.1.1
   TPP + Sedoheptulose7-phosphate <=> ribose-5-phosphate + 2-(1,2-Dihydroxyethyl)-TPP  (cytosol)
   Genes: AP027764_1_1352 or AP027764_1_831

22. D-Sedoheptulose-7-phosphate:thiamin diphosphate glycolaldehydetransferase, EC 2.2.1.1
   TPP + Sedoheptulose7-phosphate <=> 2-(1,2-Dihydroxyethyl)-TPP + alpha-D-Ribose 5-phosphate  (cytosol)
   Genes: AP027764_1_1352 or AP027764_1_831

23. ATP:acetate phosphotransferase, EC 2.7.2.1
   ATP + Acetate <=> ADP + Acetylphosphate  (cytosol)
   Genes: AP027764_1_1356 or AP027764_1_1357 or AP027764_1_1497 or AP027764_1_2029 or AP027764_1_647

24. alpha-D-Glucose 6-phosphate ketol-isomerase, EC 5.3.1.9
   D-glucose-6-phosphate <=> beta-D-Glucose 6-phosphate  (cytosol)
   Genes: AP027764_1_4239 or AP027764_1_940

25. 2-phospho-D-glycerate hydro-lyase (phosphoenolpyruvate-forming), EC 4.2.1.11
   2-Phospho-D-glycerate <=> H2O + Phosphoenolpyruvate  (cytosol)
   Genes: AP027764_1_1006

26. ATP:pyruvate 2-O-phosphotransferase, EC 2.7.1.40
   H+ + ADP + Phosphoenolpyruvate => Pyruvate + ATP  (cytosol)
   Genes: AP027764_1_2023 or AP027764_1_2199

27. (S)-Lactate:NAD+ oxidoreductase, EC 1.1.1.27
   NAD + L-Lactate <=> H+ + Pyruvate + NADH  (cytosol)
   Genes: AP027764_1_3508 or AP027764_1_3509

28. GTP:pyruvate 2-O-phosphotransferase, EC 2.7.1.40
   H+ + Phosphoenolpyruvate + GDP => Pyruvate + GTP  (cytosol)
   Genes: AP027764_1_2023 or AP027764_1_2199

29. CTP:pyruvate 2-O-phosphotransferase, EC 2.7.1.40
   H+ + Phosphoenolpyruvate + CDP => Pyruvate + CTP  (cytosol)
   Genes: AP027764_1_2023 or AP027764_1_2199

30. UTP:pyruvate 2-O-phosphotransferase, EC 2.7.1.40
   H+ + UDP + Phosphoenolpyruvate => Pyruvate + UTP  (cytosol)
   Genes: AP027764_1_2023 or AP027764_1_2199

31. ITP:pyruvate 2-O-phosphotransferase, EC 2.7.1.40
   H+ + Phosphoenolpyruvate + IDP => Pyruvate + ITP  (cytosol)
   Genes: AP027764_1_2023 or AP027764_1_2199

32. ITP:D-glucose 6-phosphotransferase, EC 2.7.1.1, 2.7.1.2
   D-Glucose + ITP => H+ + D-glucose-6-phosphate + IDP  (cytosol)
   Genes: AP027764_1_1418

33. ITP:D-fructose 6-phosphotransferase, EC 2.7.1.1, 2.7.1.2
   D-Fructose + ITP => H+ + IDP + D-fructose-6-phosphate  (cytosol)
   Genes: AP027764_1_1418

34. ITP:D-mannose 6-phosphotransferase, EC 2.7.1.1, 2.7.1.2
   ITP + D-Mannose => H+ + IDP + D-mannose-6-phosphate  (cytosol)
   Genes: AP027764_1_1418

35. ITP:D-glucosamine 6-phosphotransferase, EC 2.7.1.1, 2.7.1.2
   ITP + GLUM => H+ + IDP + D-Glucosamine phosphate  (cytosol)
   Genes: AP027764_1_1418

36. ITP:D-hexose 6-phosphotransferase, EC 2.7.1.1, 2.7.1.2
   ITP + D-Hexose => IDP + D-Hexose 6-phosphate  (cytosol)
   Genes: AP027764_1_1418

37. ITP:D-hexose 6-phosphotransferase, EC 2.7.1.1, 2.7.1.2
   ITP + Sorbitol => H+ + IDP + Sorbitol 6-phosphate  (cytosol)
   Genes: AP027764_1_1418

38. ITP:D-glucose 6-phosphotransferase, EC 2.7.1.1, 2.7.1.2
   ITP + ALPHA-D-GLUCOSE => H+ + IDP + 6-O-phosphonato-alpha-D-glucopyranose  (cytosol)
   Genes: AP027764_1_1418

39. alpha-D-Glucose 6-phosphate ketol-isomerase, EC 5.3.1.9
   6-O-phosphonato-alpha-D-glucopyranose <=> 6-O-phosphonato-beta-D-fructofuranose  (cytosol)
   Genes: AP027764_1_4239 or AP027764_1_940

40. ITP:D-glucose 6-phosphotransferase, EC 2.7.1.1, 2.7.1.2
   beta-D-Glucose + ITP => H+ + IDP + beta-D-Glucose 6-phosphate  (cytosol)
   Genes: AP027764_1_1418

41. ITP:D-fructose 6-phosphotransferase, EC 2.7.1.1, 2.7.1.2
   D-Fructose + ITP => H+ + IDP + 6-O-phosphonato-beta-D-fructofuranose  (cytosol)
   Genes: AP027764_1_1418

42. ITP:D-mannose 6-phosphotransferase, EC 2.7.1.1, 2.7.1.2
   ITP + ALPHA-D-MANNOSE => H+ + IDP + D-mannose-6-phosphate  (cytosol)
   Genes: AP027764_1_1418

43. ITP:D-mannose 6-phosphotransferase, EC 2.7.1.1, 2.7.1.2
   ITP + beta-D-Mannose => H+ + IDP + D-mannose-6-phosphate  (cytosol)
   Genes: AP027764_1_1418

44. ITP:D-glucosamine 6-phosphotransferase, EC 2.7.1.1, 2.7.1.2
   ITP + beta-D-Glucosamine => H+ + IDP + D-Glucosamine phosphate  (cytosol)
   Genes: AP027764_1_1418

45. dATP:pyruvate 2-O-phosphotransferase, EC 2.7.1.40
   H+ + Phosphoenolpyruvate + dADP => Pyruvate + dATP  (cytosol)
   Genes: AP027764_1_2023 or AP027764_1_2199

46. dATP:D-glucose 6-phosphotransferase, EC 2.7.1.1, 2.7.1.2
   D-Glucose + dATP => H+ + D-glucose-6-phosphate + dADP  (cytosol)
   Genes: AP027764_1_1418

47. dATP:D-fructose 6-phosphotransferase, EC 2.7.1.1, 2.7.1.2
   D-Fructose + dATP => H+ + D-fructose-6-phosphate + dADP  (cytosol)
   Genes: AP027764_1_1418

48. dATP:D-mannose 6-phosphotransferase, EC 2.7.1.1, 2.7.1.2
   dATP + D-Mannose => H+ + D-mannose-6-phosphate + dADP  (cytosol)
   Genes: AP027764_1_1418

49. dATP:D-glucosamine 6-phosphotransferase, EC 2.7.1.1, 2.7.1.2
   dATP + GLUM => H+ + D-Glucosamine phosphate + dADP  (cytosol)
   Genes: AP027764_1_1418

50. dATP:D-hexose 6-phosphotransferase, EC 2.7.1.1, 2.7.1.2
   dATP + D-Hexose => dADP + D-Hexose 6-phosphate  (cytosol)
   Genes: AP027764_1_1418

51. dATP:D-hexose 6-phosphotransferase, EC 2.7.1.1, 2.7.1.2
   Sorbitol + dATP => H+ + dADP + Sorbitol 6-phosphate  (cytosol)
   Genes: AP027764_1_1418

52. dATP:D-glucose 6-phosphotransferase, EC 2.7.1.1, 2.7.1.2
   dATP + ALPHA-D-GLUCOSE => H+ + dADP + 6-O-phosphonato-alpha-D-glucopyranose  (cytosol)
   Genes: AP027764_1_1418

53. dATP:D-glucose 6-phosphotransferase, EC 2.7.1.1, 2.7.1.2
   beta-D-Glucose + dATP => H+ + dADP + beta-D-Glucose 6-phosphate  (cytosol)
   Genes: AP027764_1_1418

54. dATP:D-fructose 6-phosphotransferase, EC 2.7.1.1, 2.7.1.2
   D-Fructose + dATP => H+ + dADP + 6-O-phosphonato-beta-D-fructofuranose  (cytosol)
   Genes: AP027764_1_1418

55. dATP:D-mannose 6-phosphotransferase, EC 2.7.1.1, 2.7.1.2
   dATP + ALPHA-D-MANNOSE => H+ + D-mannose-6-phosphate + dADP  (cytosol)
   Genes: AP027764_1_1418

56. dATP:D-mannose 6-phosphotransferase, EC 2.7.1.1, 2.7.1.2
   dATP + beta-D-Mannose => H+ + D-mannose-6-phosphate + dADP  (cytosol)
   Genes: AP027764_1_1418

57. dATP:D-glucosamine 6-phosphotransferase, EC 2.7.1.1, 2.7.1.2
   dATP + beta-D-Glucosamine => H+ + D-Glucosamine phosphate + dADP  (cytosol)
   Genes: AP027764_1_1418

58. dGTP:pyruvate 2-O-phosphotransferase, EC 2.7.1.40
   H+ + Phosphoenolpyruvate + dGDP => Pyruvate + dGTP  (cytosol)
   Genes: AP027764_1_2023 or AP027764_1_2199

59. NTP:pyruvate O2-phosphotransferase, EC 2.7.1.40
   H+ + Phosphoenolpyruvate + NDP => Pyruvate + NTP  (cytosol)
   Genes: AP027764_1_2023 or AP027764_1_2199

60. ATP:D-fructose 6-phosphotransferase, EC 2.7.1.1, 2.7.1.2
   ATP + D-Fructose => H+ + ADP + D-fructose-6-phosphate  (cytosol)
   Genes: AP027764_1_1418 or AP027764_1_1444

61. ATP:D-mannose 6-phosphotransferase, EC 2.7.1.1, 2.7.1.2
   ATP + D-Mannose => H+ + ADP + D-mannose-6-phosphate  (cytosol)
   Genes: AP027764_1_1418

62. ATP:beta-D-glucose 6-phosphotransferase, EC 2.7.1.1, 2.7.1.2
   beta-D-Glucose + ATP => H+ + ADP + beta-D-Glucose 6-phosphate  (cytosol)
   Genes: AP027764_1_1418

63. ATP:D-glucosamine 6-phosphotransferase, EC 2.7.1.1, 2.7.1.2
   ATP + GLUM => H+ + ADP + D-Glucosamine phosphate  (cytosol)
   Genes: AP027764_1_1418

64. ATP:D-hexose 6-phosphotransferase, EC 2.7.1.1, 2.7.1.2
   ATP + D-Hexose => ADP + D-Hexose 6-phosphate  (cytosol)
   Genes: AP027764_1_1418

65. ATP:D-hexose 6-phosphotransferase, EC 2.7.1.1, 2.7.1.2
   ATP + Sorbitol => H+ + ADP + Sorbitol 6-phosphate  (cytosol)
   Genes: AP027764_1_1418

66. 3-Mercaptolactate:NAD+ oxidoreductase, EC 1.1.1.27
   NAD + 3-Mercaptolactate <=> H+ + NADH + Mercaptopyruvate  (cytosol)
   Genes: AP027764_1_3508 or AP027764_1_3509

67. 3-Phospho-D-erythronate hydro-lyase, EC 4.2.1.11
   3-Phospho-D-erythronate <=> H2O + Phosphoenol-4-deoxy-3-tetrulosonate  (cytosol)
   Genes: AP027764_1_1006

68. ATP:D-fructose 6-phosphotransferase, EC 2.7.1.1, 2.7.1.2
   ATP + D-Fructose => H+ + ADP + 6-O-phosphonato-beta-D-fructofuranose  (cytosol)
   Genes: AP027764_1_1418 or AP027764_1_1444

69. ATP:D-mannose 6-phosphotransferase, EC 2.7.1.1, 2.7.1.2
   ATP + ALPHA-D-MANNOSE => H+ + ADP + D-mannose-6-phosphate  (cytosol)
   Genes: AP027764_1_1418

70. ATP:D-mannose 6-phosphotransferase, EC 2.7.1.1, 2.7.1.2
   ATP + beta-D-Mannose => H+ + ADP + D-mannose-6-phosphate  (cytosol)
   Genes: AP027764_1_1418

71. ATP:alpha-D-glucose 6-phosphotransferase, EC 2.7.1.1, 2.7.1.2
   ATP + ALPHA-D-GLUCOSE => H+ + ADP + 6-O-phosphonato-alpha-D-glucopyranose  (cytosol)
   Genes: AP027764_1_1418

72. ATP:D-glucosamine 6-phosphotransferase, EC 2.7.1.1, 2.7.1.2
   ATP + beta-D-Glucosamine => H+ + ADP + D-Glucosamine phosphate  (cytosol)
   Genes: AP027764_1_1418

73. ATP:D-fructose 6-phosphotransferase, EC 2.7.1.1, 2.7.1.2
   ATP + FRUCTOSE => H+ + ADP + 6-O-phosphonato-beta-D-fructofuranose  (cytosol)
   Genes: AP027764_1_1418 or AP027764_1_1444